Biotin metabolism - Halomonas sp. 1513
KEGG pathway halo00780
Organism: Halomonas sp. 1513 (Prokaryotes > Bacteria > other Gammaproteobacteria > Halomonas)
Projected from a reference pathway through KEGG orthologs, so not all of it need apply to this organism.
Class: Metabolism > Metabolism of cofactors and vitamins

Biotin (vitamin H or vitamin B7) is the essential cofactor of biotin-dependent carboxylases, such as pyruvate carboxylase and acetyl-CoA carboxylase. Mammals cannot synthesize biotin, while in bacteria, fungi, and plants it is synthesized from pimelate thioester through different pathways. In E. coli and many organisms, pimelate thioester is derived from malonyl-ACP. The pathway starts with the methylation to malonyl-ACP methyl ester, followed by the fatty acid chain elongation cycle to form pimeloyl-ACP methyl ester, which is then demethylated to form pimeloyl-ACP. Pimeloyl-ACP is converted to biotin through the final four steps in the biotin bicyclic ring assembly, which are conserved among biotin-producing organisms. In B. subtilis, biotin is derived from pimeloyl-ACP formed by oxidative cleavage of long-chain acyl-ACPs. Some bacteria synthesize biotin from pimeloyl-CoA derived from pimelate. Biotin is covalently attached to biotin-dependent carboxylase by biotin protein ligase, also known as holocarboxylase synthase in mammals, to form an active holocarboxylase. After degradation of the biotinylated carboxylase into biocytin, it is further degraded by biotinidase to release free biotin, which is recycled in holocarboxylase synthesis. Biotin is catabolized by beta-oxidation of the valeric acid side chain or oxidation of sulfur in the heterocyclic ring.

## Pimeloyl-ACP biosynthesis, BioC-BioH pathway, malonyl-ACP => pimeloyl-ACP (module M00572, complete in this genome)
Step 1: Malonyl-[acyl-carrier protein] => Malonyl-[acp] methyl ester. S-Adenosyl-L-methionine + Malonyl-[acyl-carrier protein] <=> S-Adenosyl-L-homocysteine + Malonyl-[acp] methyl ester (R09543, EC 2.1.1.197). Catalysed by malonyl-CoA O-methyltransferase: BWR19_07530.
Step 2: Malonyl-[acp] methyl ester => 3-Ketoglutaryl-[acp] methyl ester. Malonyl-[acp] methyl ester + Malonyl-[acyl-carrier protein] <=> 3-Ketoglutaryl-[acp] methyl ester + CO2 + Acyl-carrier protein (R10115, EC 2.3.1.179, 2.3.1.41). Catalysed by 3-oxoacyl-[acyl-carrier-protein] synthase I: BWR19_17495; 3-oxoacyl-[acyl-carrier-protein] synthase II: BWR19_11175, BWR19_11965.
Step 3: 3-Ketoglutaryl-[acp] methyl ester => 3-Hydroxyglutaryl-[acp] methyl ester. 3-Ketoglutaryl-[acp] methyl ester + NADPH + H+ <=> 3-Hydroxyglutaryl-[acp] methyl ester + NADP+ (R10116, EC 1.1.1.100). Catalysed by 3-oxoacyl-[acyl-carrier protein] reductase: BWR19_00450, BWR19_04980, BWR19_05590, BWR19_08230, fabG (BWR19_10945), fabG (BWR19_11975).
Step 4: 3-Hydroxyglutaryl-[acp] methyl ester => Enoylglutaryl-[acp] methyl ester. 3-Hydroxyglutaryl-[acp] methyl ester <=> Enoylglutaryl-[acp] methyl ester + H2O (R10117, EC 4.2.1.59). Catalysed by 3-hydroxyacyl-[acyl-carrier-protein] dehydratase: BWR19_02280.
Step 5: Enoylglutaryl-[acp] methyl ester => Glutaryl-[acp] methyl ester. Enoylglutaryl-[acp] methyl ester + NADPH + H+ <=> Glutaryl-[acp] methyl ester + NADP+ (R10118, EC 1.3.1.10). Catalysed by enoyl-[acyl-carrier protein] reductase I: BWR19_11530.
Step 6: Glutaryl-[acp] methyl ester => 3-Ketopimeloyl-[acp] methyl ester. Glutaryl-[acp] methyl ester + Malonyl-[acyl-carrier protein] <=> 3-Ketopimeloyl-[acp] methyl ester + CO2 + Acyl-carrier protein (R10119, EC 2.3.1.179, 2.3.1.41). Catalysed by 3-oxoacyl-[acyl-carrier-protein] synthase I: BWR19_17495; 3-oxoacyl-[acyl-carrier-protein] synthase II: BWR19_11175, BWR19_11965.
Step 7: 3-Ketopimeloyl-[acp] methyl ester => 3-Hydroxypimeloyl-[acp] methyl ester. 3-Ketopimeloyl-[acp] methyl ester + NADPH + H+ <=> 3-Hydroxypimeloyl-[acp] methyl ester + NADP+ (R10120, EC 1.1.1.100). Catalysed by 3-oxoacyl-[acyl-carrier protein] reductase: BWR19_00450, BWR19_04980, BWR19_05590, BWR19_08230, fabG.
Step 8: 3-Hydroxypimeloyl-[acp] methyl ester => Enoylpimeloyl-[acp] methyl ester. 3-Hydroxypimeloyl-[acp] methyl ester <=> Enoylpimeloyl-[acp] methyl ester + H2O (R10121, EC 4.2.1.59). Catalysed by 3-hydroxyacyl-[acyl-carrier-protein] dehydratase: BWR19_02280.
Step 9: Enoylpimeloyl-[acp] methyl ester => Pimeloyl-[acyl-carrier protein] methyl ester. Enoylpimeloyl-[acp] methyl ester + NADPH + H+ <=> Pimeloyl-[acyl-carrier protein] methyl ester + NADP+ (R10122, EC 1.3.1.10). Catalysed by enoyl-[acyl-carrier protein] reductase I: BWR19_11530.
Step 10: Pimeloyl-[acyl-carrier protein] methyl ester => Pimeloyl-[acyl-carrier protein]. Pimeloyl-[acyl-carrier protein] methyl ester + H2O <=> Pimeloyl-[acyl-carrier protein] + Methanol (R09725, EC 3.1.1.85). Catalysed by pimeloyl-[acyl-carrier protein] methyl ester esterase: BWR19_07535.

## Biotin biosynthesis, pimeloyl-ACP/CoA => biotin (module M00123, complete in this genome)
Step 1: Pimeloyl-[acyl-carrier protein] => 8-Amino-7-oxononanoate. Pimeloyl-[acyl-carrier protein] + L-Alanine <=> 8-Amino-7-oxononanoate + Acyl-carrier protein + CO2 (R10124, EC 2.3.1.47). Catalysed by 8-amino-7-oxononanoate synthase: BWR19_07540.
Step 2: New starting compound: Pimeloyl-CoA => 8-Amino-7-oxononanoate. Pimeloyl-CoA + L-Alanine <=> 8-Amino-7-oxononanoate + CoA + CO2 (R03210, EC 2.3.1.47). Catalysed by 8-amino-7-oxononanoate synthase: BWR19_07540.
Step 3: 8-Amino-7-oxononanoate => 7,8-Diaminononanoate. S-Adenosyl-L-methionine + 8-Amino-7-oxononanoate <=> S-Adenosyl-4-methylthio-2-oxobutanoate + 7,8-Diaminononanoate (R03231, EC 2.6.1.62). Catalysed by adenosylmethionine---8-amino-7-oxononanoate aminotransferase: BWR19_08290.
Step 4: 7,8-Diaminononanoate => Dethiobiotin. ATP + 7,8-Diaminononanoate + CO2 <=> ADP + Orthophosphate + Dethiobiotin (R03182, EC 6.3.3.3). Catalysed by dethiobiotin synthetase: BWR19_07525.
Step 5: Dethiobiotin => Biotin. Dethiobiotin + Sulfur donor + 2 S-Adenosyl-L-methionine + 2 e- + 2 H+ <=> Biotin + 2 L-Methionine + 2 5'-Deoxyadenosine (R01078, EC 2.8.1.6). Catalysed by biotin synthase: BWR19_07545.

## Further reactions
8-Amino-7-(carboxyamino)nonanoate => Dethiobiotin. 8-Amino-7-(carboxyamino)nonanoate + ATP <=> Dethiobiotin + ADP + Orthophosphate (R12934, EC 6.3.3.3). Catalysed by dethiobiotin synthetase: BWR19_07525.
Biotin => Biotinyl-5'-AMP. ATP + Biotin <=> Diphosphate + Biotinyl-5'-AMP (R01074, EC 6.3.4.15). Catalysed by BirA family transcriptional regulator, biotin operon repressor / biotin---[acetyl-CoA-carboxylase] ligase: BWR19_17750.
Biotinyl-5'-AMP => Holo-[carboxylase]. Biotinyl-5'-AMP + Apo-[carboxylase] <=> AMP + Holo-[carboxylase] (R05145, EC 6.3.4.15). Catalysed by BirA family transcriptional regulator, biotin operon repressor / biotin---[acetyl-CoA-carboxylase] ligase: BWR19_17750.

## Modules complete in this genome
Biotin biosynthesis, pimeloyl-ACP/CoA => biotin (M00123)
Pimeloyl-ACP biosynthesis, BioC-BioH pathway, malonyl-ACP => pimeloyl-ACP (M00572)
